Steroid hormone biosynthesis in Actinomyces oris (metagenomic species pangenome msp_0437c)
Subsystem of Gut microbiome atlas model msp_0437c, a genome-scale metabolic model of Actinomyces oris (metagenomic species pangenome msp_0437c). It holds 9 reactions.
The model file names no subsystems; reactions are grouped by the subsystem or pathway that their identifiers have in BiGG, VMH, KEGG or MetaCyc, so a group may be only a fragment of its pathway.

- UDPglucuronate + Androsterone ⇌ UDP + Androsterone glucuronide in the cytosol. UDPglucuronate beta-D-glucuronosyltransferase(acceptor-unspecific) (EC 2.4.1.17), no gene assigned.
- UDPglucuronate + Testosterone ⇌ UDP + Testosterone glucuronide in the cytosol. UDPglucuronate beta-D-glucuronosyltransferase(acceptor-unspecific) (EC 2.4.1.17), no gene assigned.
- UDPglucuronate + Estradiol ⇌ UDP + Estradiol-17beta 3-glucuronide in the cytosol. UDPglucuronate beta-D-glucuronosyltransferase(acceptor-unspecific) (EC 2.4.1.17), no gene assigned.
- H2O + Estrone 3-sulfate → Sulfate + H+ + Estrone in the cytosol. Estrone 3-sulfate sulfohydrolase (EC 3.1.6.1), no gene assigned.
- UDPglucuronate + Estrone ⇌ UDP + Estrone glucuronide in the cytosol. UDPglucuronate beta-D-glucuronosyltransferase(acceptor-unspecific) (EC 2.4.1.17), no gene assigned.
- UDPglucuronate + Etiocholan-3alpha-ol-17-one ⇌ UDP + Etiocholan-3alpha-ol-17-one 3-glucuronide in the cytosol. UDPglucuronate beta-D-glucuronosyltransferase(acceptor-unspecific) (EC 2.4.1.17), no gene assigned.
- UDPglucuronate + 2-Methoxyestrone ⇌ UDP + 2-Methoxyestrone 3-glucuronide in the cytosol. UDPglucuronate beta-D-glucuronosyltransferase(acceptor-unspecific) (EC 2.4.1.17), no gene assigned.
- UDPglucuronate + 2-Methoxyestradiol-17beta ⇌ UDP + 2-Methoxy-estradiol-17beta 3-glucuronide in the cytosol. UDPglucuronate beta-D-glucuronosyltransferase(acceptor-unspecific) (EC 2.4.1.17), no gene assigned.
- UDPglucuronate + Estriol ⇌ UDP + 16-Glucuronide-estriol in the cytosol. UDPglucuronate beta-D-glucuronosyltransferase(acceptor-unspecific) (EC 2.4.1.17), no gene assigned.